Pathway: Biosynthesis of various plant secondary metabolites - Shewanella sp. H8
KEGG pathway sheh00999
Organism: Shewanella sp. H8 (Prokaryotes > Bacteria > other Gammaproteobacteria > Shewanella)
The steps and any description are KEGG's general ones. This genome's genes are matched to them by orthology.
Class: Metabolism > Biosynthesis of other secondary metabolites

## Reactions
* L-Methionine => S-Adenosyl-L-methionine. Orthophosphate + Diphosphate + S-Adenosyl-L-methionine <=> ATP + L-Methionine + H2O (R00177, EC 2.5.1.6). Catalysed by S-adenosylmethionine synthetase: metK (ABIS04_15500).
* cis-beta-D-Glucosyl-2-hydroxycinnamate => cis-2-Hydroxycinnamate. cis-beta-D-Glucosyl-2-hydroxycinnamate + H2O <=> cis-2-Hydroxycinnamate + D-Glucose (R04998, EC 3.2.1.21). Catalysed by beta-glucosidase: ABIS04_12495, ABIS04_12550; beta-glucosidase: ABIS04_12505.
* 3-Dehydroshikimate => 3,5-Dehydroshikimate. 3-Dehydroshikimate + NADP+ <=> 3,5-Dehydroshikimate + NADPH + H+ (R12885, EC 1.1.1.25). Catalysed by shikimate dehydrogenase: aroE (ABIS04_00170).
